Cardiolipin Biosynthesis CL(12:0/i-14:0/i-17:0/i-17:0) (SMP0193816)

Organism: Homo sapiens
Category: Metabolite Pathway / Metabolic

Description
Cardiolipin (CL) is an important component of the inner mitochondrial membrane where it constitutes about 20% of the total lipid composition. It is essential for the optimal function of numerous enzymes that are involved in mitochondrial energy metabolism (Wikipedia). Cardiolipin biosynthesis occurs mainly in the mitochondria, but there also exists an alternative synthesis route for CDP-diacylglycerol that takes place in the endoplasmic reticulum. This second route may supplement this pathway. All membrane-localized enzymes are coloured dark green in the image. First, dihydroxyacetone phosphate (or glycerone phosphate) from glycolysis is used by the cytosolic enzyme glycerol-3-phosphate dehydrogenase [NAD(+)] to synthesize sn-glycerol 3-phosphate. Second, the mitochondrial outer membrane enzyme glycerol-3-phosphate acyltransferase esterifies an acyl-group to the sn-1 position of sn-glycerol 3-phosphate to form 1-acyl-sn-glycerol 3-phosphate (lysophosphatidic acid or LPA). Third, the enzyme 1-acyl-sn-glycerol-3-phosphate acyltransferase converts LPA into phosphatidic acid (PA or 1,2-diacyl-sn-glycerol 3-phosphate) by esterifying an acyl-group to the sn-2 position of the glycerol backbone. PA is then transferred to the inner mitochondrial membrane to continue cardiolipin synthesis. Fourth, magnesium-dependent phosphatidate cytidylyltransferase catalyzes the conversion of PA into CDP-diacylglycerol. Fifth, CDP-diacylglycerol--glycerol-3-phosphate 3-phosphatidyltransferase synthesizes phosphatidylglycerophosphate (PGP). Sixth, phosphatidylglycerophosphatase and protein-tyrosine phosphatase dephosphorylates PGP to form phosphatidylglycerol (PG). Last, cardiolipin synthase catalyzes the synthesis of cardiolipin by transferring a phosphatidyl group from a second CDP-diacylglycerol to PG. It requires a divalent metal cation cofactor.

Reactions among these elements
1. Dihydroxyacetone phosphate + NADH => Glycerol 3-phosphate + NAD; catalyst: Glycerol-3-phosphate dehydrogenase [NAD(+)], cytoplasmic (GPD1)
2. Lauroyl-CoA + Glycerol 3-phosphate => Coenzyme A + LysoPA(12:0/0:0); catalyst: Glycerol-3-phosphate acyltransferase (GPAM), glycerol-3-phosphate acyltransferase

Proteins
Glycerol-3-phosphate dehydrogenase [NAD(+)], cytoplasmic (GPD1, P21695); 1-Acyl-sn-glycerol-3-phosphate acyltransferase epsilon (AGPAT5, Q9NUQ2); Phosphatidate cytidylyltransferase 2 (CDS2, O95674); CDP-diacylglycerol--glycerol-3-phosphate 3-phosphatidyltransferase, mitochondrial (PGS1, Q32NB8); Phosphatidylglycerophosphatase and protein-tyrosine phosphatase 1 (PTPMT1, Q8WUK0); Cardiolipin synthase (CRLS1, Q9UJA2); Glycerol-3-phosphate acyltransferase

Genes in the diagram
GPAM

Metabolites
CDP-DG(i-17:0/i-17:0); Coenzyme A; Cytidine monophosphate; Cytidine triphosphate; Dihydroxyacetone phosphate; Glycerol 3-phosphate; Hydrogen Ion; Isotetradecanoyl-CoA; Lauroyl-CoA; LysoPA(12:0/0:0); NAD; NADH; PG(16:0/16:0); Phosphate; Pyrophosphate; Water

References
PMID 16678169, PMID 21173190, PMID 22409430, PMID 18238778, PMID 16460752, PMID 24549054, PMID 7772607, PMID 14702039, PMID 17974005